A KEGG organism pathway
Organism: Haemophilus parainfluenzae (Prokaryotes > Bacteria > other Gammaproteobacteria > Haemophilus) (part 3 of 5)
Derived from the reference map by orthology, which does not show that the pathway is active here.

Reaction sequence 39 (genes listed for only part of it)
(2) alpha-D-Glucose 6-phosphate <=> D-Fructose 6-phosphate. Reaction R13199 (PARA_15140), as in step 9 of reaction sequence 37.
(3) D-Fructose 6-phosphate <=> D-Fructose 1,6-bisphosphate. ATP + D-Fructose 6-phosphate <=> ADP + D-Fructose 1,6-bisphosphate (R00756, EC 2.7.1.11). Catalysed by 6-phosphofructokinase 1: PARA_09800.
(4) D-Fructose 1,6-bisphosphate <=> Glycerone phosphate + D-Glyceraldehyde 3-phosphate. Reaction R01068 (PARA_08440), as in step 7 of reaction sequence 11.
(5) Glycerone phosphate <=> D-Glyceraldehyde 3-phosphate. Reaction R01015 (PARA_04930), as in step 6 of reaction sequence 11.
(6) D-Glyceraldehyde 3-phosphate <=> 3-Phospho-D-glyceroyl phosphate. Reaction R01061 or R01063. No gene is listed for this step.
(7) 3-Phospho-D-glyceroyl phosphate <=> 3-Phospho-D-glycerate. Reaction R01512 (PARA_08450), as in step 4 of reaction sequence 11.
(8) 3-Phospho-D-glycerate <=> 2-Phospho-D-glycerate. Reaction R01518 (PARA_04760), as in step 3 of reaction sequence 11.
(9) 2-Phospho-D-glycerate <=> Phosphoenolpyruvate. Reaction R00658 (PARA_03210), as in step 2 of reaction sequence 11.
(10) Phosphoenolpyruvate <=> Pyruvate. ATP + Pyruvate <=> ADP + Phosphoenolpyruvate (R00200, EC 2.7.1.40). Catalysed by pyruvate kinase: PARA_15110.

Reaction sequence 40 (genes listed for only part of it)
(1) Chorismate <=> Isochorismate (R01717, EC 5.4.4.2). Catalysed by menaquinone-specific isochorismate synthase: PARA_00910.
(2) Isochorismate <=> 2-Succinyl-5-enolpyruvyl-6-hydroxy-3-cyclohexene-1-carboxylate. Isochorismate + 2-Oxoglutarate <=> 2-Succinyl-5-enolpyruvyl-6-hydroxy-3-cyclohexene-1-carboxylate + CO2 (R08165, EC 2.2.1.9). Catalysed by 2-succinyl-5-enolpyruvyl-6-hydroxy-3-cyclohexene-1-carboxylate synthase: PARA_00900.
(3) 2-Succinyl-5-enolpyruvyl-6-hydroxy-3-cyclohexene-1-carboxylate <=> (1R,6R)-6-Hydroxy-2-succinylcyclohexa-2,4-diene-1-carboxylate. 2-Succinyl-5-enolpyruvyl-6-hydroxy-3-cyclohexene-1-carboxylate <=> (1R,6R)-6-Hydroxy-2-succinylcyclohexa-2,4-diene-1-carboxylate + Pyruvate (R08166, EC 4.2.99.20). Catalysed by 2-succinyl-6-hydroxy-2,4-cyclohexadiene-1-carboxylate synthase: PARA_00880.
(4) (1R,6R)-6-Hydroxy-2-succinylcyclohexa-2,4-diene-1-carboxylate <=> 2-Succinylbenzoate. 2-Succinylbenzoate + H2O <=> (1R,6R)-6-Hydroxy-2-succinylcyclohexa-2,4-diene-1-carboxylate (R04031, EC 4.2.1.113). Catalysed by o-succinylbenzoate synthase: PARA_08860.
(5) 2-Succinylbenzoate <=> 2-Succinylbenzoyl-CoA. ATP + 2-Succinylbenzoate + CoA <=> AMP + Diphosphate + 2-Succinylbenzoyl-CoA (R04030, EC 6.2.1.26). Catalysed by o-succinylbenzoate---CoA ligase: PARA_19110.
(6) 2-Succinylbenzoyl-CoA <=> 1,4-Dihydroxy-2-naphthoyl-CoA. 2-Succinylbenzoyl-CoA <=> 1,4-Dihydroxy-2-naphthoyl-CoA + H2O (R07263, EC 4.1.3.36). Catalysed by naphthoate synthase: PARA_08850.
(7) 1,4-Dihydroxy-2-naphthoyl-CoA <=> 1,4-Dihydroxy-2-naphthoate. 1,4-Dihydroxy-2-naphthoyl-CoA + H2O <=> 1,4-Dihydroxy-2-naphthoate + CoA (R07262, EC 3.1.2.28). Catalysed by 1,4-dihydroxy-2-naphthoyl-CoA hydrolase: PARA_19690.
(8) 1,4-Dihydroxy-2-naphthoate + all-trans-Polyprenyl diphosphate <=> Demethylmenaquinol. all-trans-Polyprenyl diphosphate + 1,4-Dihydroxy-2-naphthoate <=> Demethylmenaquinol + Diphosphate + CO2 (R10757, EC 2.5.1.74). Catalysed by 1,4-dihydroxy-2-naphthoate polyprenyltransferase: PARA_09080.
(9) Demethylmenaquinol <=> Menaquinol. Reaction R09736. No gene is listed for this step.

Reaction sequence 41 (genes listed for only part of it)
(1) D-Glyceraldehyde 3-phosphate + Pyruvate <=> 1-Deoxy-D-xylulose 5-phosphate. Pyruvate + D-Glyceraldehyde 3-phosphate <=> 1-Deoxy-D-xylulose 5-phosphate + CO2 (R05636, EC 2.2.1.7). Catalysed by 1-deoxy-D-xylulose-5-phosphate synthase: PARA_16800.
(2) 1-Deoxy-D-xylulose 5-phosphate <=> 2-C-Methyl-D-erythritol 4-phosphate. 2-C-Methyl-D-erythritol 4-phosphate + NADP+ <=> 1-Deoxy-D-xylulose 5-phosphate + NADPH + H+ (R05688, EC 1.1.1.267). Catalysed by 1-deoxy-D-xylulose-5-phosphate reductoisomerase: PARA_10120.
(3) 2-C-Methyl-D-erythritol 4-phosphate <=> 4-(Cytidine 5'-diphospho)-2-C-methyl-D-erythritol. 2-C-Methyl-D-erythritol 4-phosphate + CTP <=> 4-(Cytidine 5'-diphospho)-2-C-methyl-D-erythritol + Diphosphate (R05633, EC 2.7.7.60). Catalysed by 2-C-methyl-D-erythritol 4-phosphate cytidylyltransferase: PARA_06730.
(4) 4-(Cytidine 5'-diphospho)-2-C-methyl-D-erythritol <=> 2-Phospho-4-(cytidine 5'-diphospho)-2-C-methyl-D-erythritol. 4-(Cytidine 5'-diphospho)-2-C-methyl-D-erythritol + ATP <=> 2-Phospho-4-(cytidine 5'-diphospho)-2-C-methyl-D-erythritol + ADP (R05634, EC 2.7.1.148). Catalysed by 4-diphosphocytidyl-2-C-methyl-D-erythritol kinase: PARA_14090.
(5) 2-Phospho-4-(cytidine 5'-diphospho)-2-C-methyl-D-erythritol <=> 2-C-Methyl-D-erythritol 2,4-cyclodiphosphate. 2-Phospho-4-(cytidine 5'-diphospho)-2-C-methyl-D-erythritol <=> 2-C-Methyl-D-erythritol 2,4-cyclodiphosphate + CMP (R05637, EC 4.6.1.12). Catalysed by 2-C-methyl-D-erythritol 2,4-cyclodiphosphate synthase: PARA_06720.
(6) 2-C-Methyl-D-erythritol 2,4-cyclodiphosphate <=> 1-Hydroxy-2-methyl-2-butenyl 4-diphosphate. 2-C-Methyl-D-erythritol 2,4-cyclodiphosphate + 2 Reduced ferredoxin <=> 1-Hydroxy-2-methyl-2-butenyl 4-diphosphate + H2O + 2 Oxidized ferredoxin (R08689, EC 1.17.7.1). Catalysed by (E)-4-hydroxy-3-methylbut-2-enyl-diphosphate synthase: PARA_00360. Alternatively: 1-Hydroxy-2-methyl-2-butenyl 4-diphosphate + H2O + Oxidized flavodoxin <=> 2-C-Methyl-D-erythritol 2,4-cyclodiphosphate + Reduced flavodoxin (R10859, EC 1.17.7.3). Catalysed by (E)-4-hydroxy-3-methylbut-2-enyl-diphosphate synthase: PARA_00360.
(7) 1-Hydroxy-2-methyl-2-butenyl 4-diphosphate <=> Isopentenyl diphosphate. 1-Hydroxy-2-methyl-2-butenyl 4-diphosphate + 2 Reduced ferredoxin + 2 H+ <=> Isopentenyl diphosphate + 2 Oxidized ferredoxin + H2O (R05884, EC 1.17.7.4). Catalysed by 4-hydroxy-3-methylbut-2-en-1-yl diphosphate reductase: PARA_03120.
(8) Isopentenyl diphosphate <=> Dimethylallyl diphosphate. Reaction R01123. No gene is listed for this step.

Reaction sequence 42 (genes listed for only part of it)
(1) Malonyl-[acyl-carrier protein] <=> Malonyl-[acp] methyl ester. Reaction R09543. No gene is listed for this step.
(2) Malonyl-[acp] methyl ester <=> 3-Ketoglutaryl-[acp] methyl ester. Malonyl-[acp] methyl ester + Malonyl-[acyl-carrier protein] <=> 3-Ketoglutaryl-[acp] methyl ester + CO2 + Acyl-carrier protein (R10115, EC 2.3.1.41). Catalysed by 3-oxoacyl-[acyl-carrier-protein] synthase I: PARA_14590.
(3) 3-Ketoglutaryl-[acp] methyl ester <=> 3-Hydroxyglutaryl-[acp] methyl ester. 3-Ketoglutaryl-[acp] methyl ester + NADPH + H+ <=> 3-Hydroxyglutaryl-[acp] methyl ester + NADP+ (R10116, EC 1.1.1.100). Catalysed by 3-oxoacyl-[acyl-carrier protein] reductase: PARA_02460.
(4) 3-Hydroxyglutaryl-[acp] methyl ester <=> Enoylglutaryl-[acp] methyl ester. 3-Hydroxyglutaryl-[acp] methyl ester <=> Enoylglutaryl-[acp] methyl ester + H2O (R10117, EC 4.2.1.59). Catalysed by 3-hydroxyacyl-[acyl-carrier-protein] dehydratase: PARA_10190.
(5) Enoylglutaryl-[acp] methyl ester <=> Glutaryl-[acp] methyl ester. Enoylglutaryl-[acp] methyl ester + NADPH + H+ <=> Glutaryl-[acp] methyl ester + NADP+ (R10118, EC 1.3.1.10). Catalysed by enoyl-[acyl-carrier protein] reductase I: PARA_18890.
(6) Glutaryl-[acp] methyl ester <=> 3-Ketopimeloyl-[acp] methyl ester. Glutaryl-[acp] methyl ester + Malonyl-[acyl-carrier protein] <=> 3-Ketopimeloyl-[acp] methyl ester + CO2 + Acyl-carrier protein (R10119, EC 2.3.1.41). Catalysed by 3-oxoacyl-[acyl-carrier-protein] synthase I: PARA_14590.
(7) 3-Ketopimeloyl-[acp] methyl ester <=> 3-Hydroxypimeloyl-[acp] methyl ester. 3-Ketopimeloyl-[acp] methyl ester + NADPH + H+ <=> 3-Hydroxypimeloyl-[acp] methyl ester + NADP+ (R10120, EC 1.1.1.100). Catalysed by 3-oxoacyl-[acyl-carrier protein] reductase: PARA_02460.
(8) 3-Hydroxypimeloyl-[acp] methyl ester <=> Enoylpimeloyl-[acp] methyl ester. 3-Hydroxypimeloyl-[acp] methyl ester <=> Enoylpimeloyl-[acp] methyl ester + H2O (R10121, EC 4.2.1.59). Catalysed by 3-hydroxyacyl-[acyl-carrier-protein] dehydratase: PARA_10190.
(9) Enoylpimeloyl-[acp] methyl ester <=> Pimeloyl-[acyl-carrier protein] methyl ester. Enoylpimeloyl-[acp] methyl ester + NADPH + H+ <=> Pimeloyl-[acyl-carrier protein] methyl ester + NADP+ (R10122, EC 1.3.1.10). Catalysed by enoyl-[acyl-carrier protein] reductase I: PARA_18890.
(10) Pimeloyl-[acyl-carrier protein] methyl ester <=> Pimeloyl-[acyl-carrier protein]. Reaction R09725. No gene is listed for this step.

Reaction sequence 43 (genes listed for only part of it)
(1) GTP <=> Formamidopyrimidine nucleoside triphosphate. Reaction R00428 (PARA_18040), as in step 1 of reaction sequence 2.
(2) Formamidopyrimidine nucleoside triphosphate <=> 2,5-Diaminopyrimidine nucleoside triphosphate. Reaction R05046 (PARA_18040), as in step 2 of reaction sequence 2.
(3) 2,5-Diaminopyrimidine nucleoside triphosphate <=> 2,5-Diamino-6-(5'-triphosphoryl-3',4'-trihydroxy-2'-oxopentyl)-amino-4-oxopyrimidine. Reaction R05048 (PARA_18040), as in step 3 of reaction sequence 2.
(4) 2,5-Diamino-6-(5'-triphosphoryl-3',4'-trihydroxy-2'-oxopentyl)-amino-4-oxopyrimidine <=> 7,8-Dihydroneopterin 3'-triphosphate. Reaction R04639 (PARA_18040), as in step 4 of reaction sequence 2.
(5) 7,8-Dihydroneopterin 3'-triphosphate <=> 6-Carboxy-5,6,7,8-tetrahydropterin. Reaction R09959. No gene is listed for this step.
(6) 6-Carboxy-5,6,7,8-tetrahydropterin <=> 7-Carboxy-7-carbaguanine. Reaction R10002. No gene is listed for this step.
(7) 7-Carboxy-7-carbaguanine <=> 7-Cyano-7-carbaguanine. 2 ATP + Ammonia + 7-Carboxy-7-carbaguanine <=> 2 AMP + 2 Diphosphate + 7-Cyano-7-carbaguanine (R09978, EC 6.3.4.20). Catalysed by 7-cyano-7-deazaguanine synthase: PARA_18470.
(8) 7-Cyano-7-carbaguanine <=> 7-Aminomethyl-7-carbaguanine. 7-Aminomethyl-7-carbaguanine + 2 NADP+ <=> 7-Cyano-7-carbaguanine + 2 NADPH + 2 H+ (R07605, EC 1.7.1.13). Catalysed by 7-cyano-7-deazaguanine reductase: PARA_15780.

Reaction sequence 44 (genes listed for only part of it)
(1) Glycine <=> L-Serine. 5,10-Methylenetetrahydrofolate + Glycine + H2O <=> Tetrahydrofolate + L-Serine (R00945, EC 2.1.2.1). Catalysed by glycine hydroxymethyltransferase: PARA_01610.
(2) L-Serine <=> Hydroxypyruvate. Reaction R00588. No gene is listed for this step.
(3) Hydroxypyruvate <=> D-Glycerate. D-Glycerate + NAD+ <=> Hydroxypyruvate + NADH + H+ (R01388, EC 1.1.1.29). Catalysed by glycerate dehydrogenase: PARA_14500.
(4) D-Glycerate <=> 2-Phospho-D-glycerate. Reaction R08572. No gene is listed for this step.
(5) 2-Phospho-D-glycerate <=> Phosphoenolpyruvate. Reaction R00658 (PARA_03210), as in step 2 of reaction sequence 11.
(6) Phosphoenolpyruvate <=> Oxaloacetate. Orthophosphate + Oxaloacetate <=> H2O + Phosphoenolpyruvate + CO2 (R00345, EC 4.1.1.31). Catalysed by phosphoenolpyruvate carboxylase: PARA_17600.
(7) Oxaloacetate <=> (S)-Malate. Reaction R00342 (PARA_14070), as in step 7 of reaction sequence 18.
(8) (S)-Malate <=> L-Malyl-CoA. Reaction R01256. No gene is listed for this step.
(9) L-Malyl-CoA <=> Glyoxylate. Reaction R00473. No gene is listed for this step.
(10) Glyoxylate <=> Glycine. Reaction R00588. No gene is listed for this step.

Reaction sequence 45 (genes listed for only part of it)
(1) Nitrate <=> Nitrite. Nitrite + Acceptor + H2O <=> Nitrate + Reduced acceptor (R00798, EC 1.7.99.-). Catalysed by nitrate reductase (cytochrome): PARA_09930; nitrate reductase (cytochrome), electron transfer subunit: PARA_09900.
Alternative to step 1: Nitrate <=> Nitrite. 2 Ferrocytochrome + Nitrate <=> 2 Ferricytochrome + Nitrite + H2O (R03071, EC 1.9.6.1). Catalysed by nitrate reductase (cytochrome): PARA_09930.
(2) Nitrite <=> Nitric oxide. Nitric oxide + H2O + Ferricytochrome c <=> Nitrite + Ferrocytochrome c + H+ (R00783, EC 1.7.2.1). Catalysed by nitrite reductase (NO-forming): PARA_18490. Alternatively: Nitric oxide + H2O + Oxidized azurin <=> Nitrite + Reduced azurin + H+ (R00785, EC 1.7.2.1). Catalysed by nitrite reductase (NO-forming): PARA_18490.
(3) Nitric oxide <=> Nitrous oxide. 2 Nitric oxide + 2 Ferrocytochrome c + 2 H+ <=> Nitrous oxide + 2 Ferricytochrome c + H2O (R00294, EC 1.7.2.5). Catalysed by nitric oxide reductase subunit B: norB (PARA_00150).
(4) Nitrous oxide <=> Nitrogen. Reaction R02804. No gene is listed for this step.

Reaction sequence 46 (genes listed for only part of it)
(1) AMP <=> IMP. Reaction R00181. No gene is listed for this step.
(2) IMP <=> Inosine. IMP + H2O <=> Inosine + Orthophosphate (R01126, EC 3.1.3.5). Catalysed by 5'/3'-nucleotidase: PARA_07480; 5'-nucleotidase / UDP-sugar diphosphatase: PARA_12590.
(3) From the substrate of step 1: AMP <=> Adenosine. AMP + H2O <=> Adenosine + Orthophosphate (R00183, EC 3.1.3.5). Catalysed by 5'/3'-nucleotidase: PARA_07480; 5'-nucleotidase / UDP-sugar diphosphatase: PARA_12590.
(4) Adenosine <=> Inosine. Adenosine + H2O <=> Inosine + Ammonia (R01560, EC 3.5.4.4). Catalysed by purine-nucleoside/S-methyl-5'-thioadenosine phosphorylase / adenosine deaminase: PARA_01520.
(5) Inosine <=> Hypoxanthine. Inosine + Orthophosphate <=> Hypoxanthine + alpha-D-Ribose 1-phosphate (R01863, EC 2.4.2.1). Catalysed by purine-nucleoside phosphorylase: PARA_07770; purine-nucleoside/S-methyl-5'-thioadenosine phosphorylase / adenosine deaminase: PARA_01520.
(6) Hypoxanthine <=> Xanthine. Reaction R01768 or R01769. No gene is listed for this step.
(7) Xanthine <=> Urate. Reaction R02103 or R02107. No gene is listed for this step.

Reaction sequence 47
(1) Chorismate <=> Prephenate (R01715, EC 5.4.99.5). Catalysed by chorismate mutase / prephenate dehydratase: PARA_12600; chorismate mutase / prephenate dehydrogenase: PARA_15770.
(2) Prephenate <=> Phenylpyruvate. Prephenate <=> Phenylpyruvate + H2O + CO2 (R01373, EC 4.2.1.51). Catalysed by chorismate mutase / prephenate dehydratase: PARA_12600.
(3) Phenylpyruvate <=> L-Phenylalanine. L-Phenylalanine + 2-Oxoglutarate <=> Phenylpyruvate + L-Glutamate (R00694, EC 2.6.1.1, 2.6.1.9). Catalysed by aspartate aminotransferase: PARA_16700; histidinol-phosphate aminotransferase: PARA_13590.

Reaction sequence 48
(1) Chorismate <=> Prephenate. Reaction R01715 (PARA_12600, PARA_15770), as in step 1 of reaction sequence 47.
(2) Prephenate <=> 3-(4-Hydroxyphenyl)pyruvate. Prephenate + NAD+ <=> 3-(4-Hydroxyphenyl)pyruvate + CO2 + NADH + H+ (R01728, EC 1.3.1.12). Catalysed by chorismate mutase / prephenate dehydrogenase: PARA_15770.
(3) 3-(4-Hydroxyphenyl)pyruvate <=> L-Tyrosine. L-Tyrosine + 2-Oxoglutarate <=> 3-(4-Hydroxyphenyl)pyruvate + L-Glutamate (R00734, EC 2.6.1.1, 2.6.1.9). Catalysed by aspartate aminotransferase: PARA_16700; histidinol-phosphate aminotransferase: PARA_13590.

Reaction sequence 49 (genes listed for only part of it)
(1) L-Glutamine <=> Carbamoyl phosphate. Reaction R00575. No gene is listed for this step.
(2) Carbamoyl phosphate <=> N-Carbamoyl-L-aspartate. Reaction R01397. No gene is listed for this step.
(3) N-Carbamoyl-L-aspartate <=> (S)-Dihydroorotate. Reaction R01993. No gene is listed for this step.
(4) (S)-Dihydroorotate <=> Orotate. (S)-Dihydroorotate + Quinone <=> Orotate + Hydroquinone (R01868, EC 1.3.5.2). Catalysed by dihydroorotate dehydrogenase: PARA_16640.
(5) Orotate + 5-Phospho-alpha-D-ribose 1-diphosphate <=> Orotidine 5'-phosphate. Orotidine 5'-phosphate + Diphosphate <=> Orotate + 5-Phospho-alpha-D-ribose 1-diphosphate (R01870, EC 2.4.2.10). Catalysed by orotate phosphoribosyltransferase: PARA_09290.
(6) Orotidine 5'-phosphate <=> UMP. Orotidine 5'-phosphate <=> UMP + CO2 (R00965, EC 4.1.1.23). Catalysed by orotidine-5'-phosphate decarboxylase: PARA_14980.

Reaction sequence 50 (genes listed for only part of it)
(1) Tetrahydrofolate <=> 5,10-Methylenetetrahydrofolate. Reaction R00945 (PARA_01610), as in step 1 of reaction sequence 44.
(2) 5,10-Methylenetetrahydrofolate <=> 5,10-Methenyltetrahydrofolate. 5,10-Methylenetetrahydrofolate + NADP+ <=> 5,10-Methenyltetrahydrofolate + NADPH (R01220, EC 1.5.1.5). Catalysed by methylenetetrahydrofolate dehydrogenase (NADP+) / methenyltetrahydrofolate cyclohydrolase: PARA_09320.
(3) 5,10-Methenyltetrahydrofolate <=> 10-Formyltetrahydrofolate. 5,10-Methenyltetrahydrofolate + H2O <=> 10-Formyltetrahydrofolate + H+ (R01655, EC 3.5.4.9). Catalysed by methylenetetrahydrofolate dehydrogenase (NADP+) / methenyltetrahydrofolate cyclohydrolase: PARA_09320.
(4) 10-Formyltetrahydrofolate <=> Tetrahydrofolate. Reaction R00943. No gene is listed for this step.

Reaction sequence 51 (genes listed for only part of it)
(1) Pyruvate <=> (R)-2-Methylmalate. Reaction R07399. No gene is listed for this step.
(2) (R)-2-Methylmalate <=> 2-Methylmaleate. (R)-2-Methylmalate <=> 2-Methylmaleate + H2O (R03896, EC 4.2.1.35). Catalysed by 3-isopropylmalate/(R)-2-methylmalate dehydratase large subunit: PARA_09740; 3-isopropylmalate/(R)-2-methylmalate dehydratase small subunit: PARA_09730.
(3) 2-Methylmaleate <=> D-erythro-3-Methylmalate. 2-Methylmaleate + H2O <=> D-erythro-3-Methylmalate (R03898, EC 4.2.1.35). Catalysed by 3-isopropylmalate/(R)-2-methylmalate dehydratase large subunit: PARA_09740; 3-isopropylmalate/(R)-2-methylmalate dehydratase small subunit: PARA_09730.
(4) D-erythro-3-Methylmalate <=> 2-Oxobutanoate. 2-Oxobutanoate + CO2 + NADH + H+ <=> D-erythro-3-Methylmalate + NAD+ (R00994, EC 1.1.1.85). Catalysed by 3-isopropylmalate dehydrogenase: PARA_09750.

Reaction sequence 52 (genes listed for only part of it)
(1) L-Methionine <=> S-Adenosyl-L-methionine. Orthophosphate + Diphosphate + S-Adenosyl-L-methionine <=> ATP + L-Methionine + H2O (R00177, EC 2.5.1.6). Catalysed by S-adenosylmethionine synthetase: PARA_12890.
(2) S-Adenosyl-L-methionine <=> S-Adenosyl-L-homocysteine. Reaction R10404. No gene is listed for this step.
(3) S-Adenosyl-L-homocysteine <=> S-Ribosyl-L-homocysteine. S-Adenosyl-L-homocysteine + H2O <=> S-Ribosyl-L-homocysteine + Adenine (R00194, EC 3.2.2.9). Catalysed by adenosylhomocysteine nucleosidase: PARA_14920.
(4) S-Ribosyl-L-homocysteine <=> L-Homocysteine. S-Ribosyl-L-homocysteine <=> (S)-4,5-Dihydroxypentane-2,3-dione + L-Homocysteine (R01291, EC 4.4.1.21). Catalysed by S-ribosylhomocysteine lyase: PARA_06090.
(5) L-Homocysteine <=> L-Cystathionine. Reaction R10305. No gene is listed for this step.
(6) L-Cystathionine <=> L-Cysteine. Reaction R01001. No gene is listed for this step.

Reaction sequence 53 (genes listed for only part of it)
(1) GTP <=> (8S)-3',8-Cyclo-7,8-dihydroguanosine 5'-triphosphate. Reaction R09394. No gene is listed for this step.
(2) (8S)-3',8-Cyclo-7,8-dihydroguanosine 5'-triphosphate <=> Precursor Z. Reaction R11372. No gene is listed for this step.
(3) Precursor Z <=> Molybdopterin. Precursor Z + 2 Thiocarboxy-[sulfur-carrier protein] <=> Molybdopterin + 2 Sulfur-carrier protein (R09395, EC 2.8.1.12). Catalysed by molybdopterin synthase catalytic subunit: PARA_16720.
(4) Molybdopterin <=> Adenylated molybdopterin. ATP + Molybdopterin <=> Diphosphate + Adenylated molybdopterin (R09726, EC 2.7.7.75). Catalysed by molybdopterin adenylyltransferase: PARA_01470.
(5) Adenylated molybdopterin <=> Molybdoenzyme molybdenum cofactor. Adenylated molybdopterin + Molybdate <=> Molybdoenzyme molybdenum cofactor + AMP + H2O (R09735, EC 2.10.1.1). Catalysed by molybdopterin molybdotransferase: PARA_18050.

Reaction sequence 54 (genes listed for only part of it)
(1) Glycine + NAD+ <=> ADP-5-ethyl-4-methylthiazole-2-carboxylate. Reaction R12026. No gene is listed for this step.
(2) ADP-5-ethyl-4-methylthiazole-2-carboxylate <=> 2-(2-Carboxy-4-methylthiazol-5-yl)ethyl phosphate. Reaction R10711. No gene is listed for this step.
(3) New starting compound: Aminoimidazole ribotide <=> 4-Amino-2-methyl-5-(phosphooxymethyl)pyrimidine. Reaction R03472. No gene is listed for this step.
(4) 4-Amino-2-methyl-5-(phosphooxymethyl)pyrimidine <=> 4-Amino-5-hydroxymethyl-2-methylpyrimidine diphosphate. Reaction R04509 (PARA_11430), as in step 3 of reaction sequence 29.
(5) 4-Amino-5-hydroxymethyl-2-methylpyrimidine diphosphate + 2-(2-Carboxy-4-methylthiazol-5-yl)ethyl phosphate <=> Thiamin monophosphate. 4-Amino-5-hydroxymethyl-2-methylpyrimidine diphosphate + 2-(2-Carboxy-4-methylthiazol-5-yl)ethyl phosphate <=> Thiamin monophosphate + Diphosphate + CO2 (R10712, EC 2.5.1.3). Catalysed by thiamine-phosphate pyrophosphorylase: PARA_11420.
(6) Thiamin monophosphate <=> Thiamin diphosphate. ATP + Thiamin monophosphate <=> ADP + Thiamin diphosphate (R00617, EC 2.7.4.16). Catalysed by thiamine-monophosphate kinase: PARA_15590.

Reaction sequence 55 (genes listed for only part of it)
(1) Dimethylallyl diphosphate + Isopentenyl diphosphate <=> Geranyl diphosphate. Dimethylallyl diphosphate + Isopentenyl diphosphate <=> Diphosphate + Geranyl diphosphate (R01658, EC 2.5.1.1). Catalysed by farnesyl diphosphate synthase: PARA_16790.
(2) Geranyl diphosphate + Isopentenyl diphosphate <=> trans,trans-Farnesyl diphosphate. Geranyl diphosphate + Isopentenyl diphosphate <=> Diphosphate + trans,trans-Farnesyl diphosphate (R02003, EC 2.5.1.10). Catalysed by farnesyl diphosphate synthase: PARA_16790.
(3) trans,trans-Farnesyl diphosphate + Isopentenyl diphosphate <=> Geranylgeranyl diphosphate. Reaction R02061. No gene is listed for this step.

Reaction sequence 56 (genes listed for only part of it)
(1) GMP <=> Guanosine. GMP + H2O <=> Guanosine + Orthophosphate (R01227, EC 3.1.3.5). Catalysed by 5'/3'-nucleotidase: PARA_07480; 5'-nucleotidase / UDP-sugar diphosphatase: PARA_12590.
(2) Guanosine <=> Guanine. Guanosine + Orthophosphate <=> Guanine + alpha-D-Ribose 1-phosphate (R02147, EC 2.4.2.1). Catalysed by purine-nucleoside phosphorylase: PARA_07770; purine-nucleoside/S-methyl-5'-thioadenosine phosphorylase / adenosine deaminase: PARA_01520.
(3) Guanine <=> Xanthine. Reaction R01676. No gene is listed for this step.
(4) Xanthine <=> Urate. Reaction R02103 or R02107. No gene is listed for this step.

Reaction sequence 57 (genes listed for only part of it)
(1) Sedoheptulose 7-phosphate <=> D-glycero-alpha-D-manno-Heptose 7-phosphate (R09769, EC 5.3.1.28). Catalysed by D-sedoheptulose 7-phosphate isomerase: PARA_12250.
(2) D-glycero-alpha-D-manno-Heptose 7-phosphate <=> D-glycero-alpha-D-manno-Heptose 1,7-bisphosphate. Reaction R09770. No gene is listed for this step.
(3) D-glycero-alpha-D-manno-Heptose 1,7-bisphosphate <=> D-glycero-alpha-D-manno-Heptose 1-phosphate. D-glycero-alpha-D-manno-Heptose 1,7-bisphosphate + H2O <=> D-glycero-alpha-D-manno-Heptose 1-phosphate + Orthophosphate (R09771, EC 3.1.3.83). Catalysed by D-glycero-D-manno-heptose 1,7-bisphosphate phosphatase: PARA_08320.
(4) D-glycero-alpha-D-manno-Heptose 1-phosphate <=> GDP-D-glycero-alpha-D-manno-heptose. Reaction R09772. No gene is listed for this step.

Reaction sequence 58 (genes listed for only part of it)
(1) D-Fructose 6-phosphate <=> D-Mannose 6-phosphate. D-Mannose 6-phosphate <=> D-Fructose 6-phosphate (R00772, EC 5.3.1.8). Catalysed by mannose-6-phosphate isomerase: PARA_19850.
(2) D-Mannose 6-phosphate <=> D-Mannose 1-phosphate (R01818, EC 5.4.2.8). Catalysed by phosphomannomutase: PARA_08830.
(3) D-Mannose 1-phosphate <=> GDP-mannose. Reaction R00885. No gene is listed for this step.

Further reactions
3-Oxopropanoate <=> 3-Hydroxypropanoate. 3-Hydroxypropanoate + NADP+ <=> 3-Oxopropanoate + NADPH + H+ (R09289, EC 1.1.1.-). Catalysed by 3-hydroxy acid dehydrogenase / malonic semialdehyde reductase: PARA_16920.
2-Hydroxymuconate <=> gamma-Oxalocrotonate (R03966, EC 5.3.2.6). Catalysed by 4-oxalocrotonate tautomerase: PARA_02190.
2-Hydroxy-5-methyl-cis,cis-muconate <=> 2-Oxo-5-methyl-cis-muconate (R05389, EC 5.3.2.6). Catalysed by 4-oxalocrotonate tautomerase: PARA_02190.
2-Oxoglutarate <=> L-Glutamate. L-Glutamate + NADP+ + H2O <=> 2-Oxoglutarate + Ammonia + NADPH + H+ (R00248, EC 1.4.1.4). Catalysed by glutamate dehydrogenase (NADP+): PARA_02080.
D-Erythrose 4-phosphate + Glycerone phosphate <=> Sedoheptulose 1,7-bisphosphate. Sedoheptulose 1,7-bisphosphate <=> Glycerone phosphate + D-Erythrose 4-phosphate (R01829, EC 4.1.2.13). Catalysed by fructose-bisphosphate aldolase, class II: PARA_08440.
5'-Methylthioadenosine <=> 5-Methylthio-D-ribose. 5'-Methylthioadenosine + H2O <=> Adenine + 5-Methylthio-D-ribose (R01401, EC 3.2.2.9). Catalysed by adenosylhomocysteine nucleosidase: PARA_14920.
5'-Methylthioadenosine <=> S-Methyl-5-thio-D-ribose 1-phosphate. 5'-Methylthioadenosine + Orthophosphate <=> Adenine + S-Methyl-5-thio-D-ribose 1-phosphate (R01402, EC 2.4.2.28). Catalysed by purine-nucleoside/S-methyl-5'-thioadenosine phosphorylase / adenosine deaminase: PARA_01520.
Uroporphyrinogen III <=> Precorrin 2. 2 S-Adenosyl-L-methionine + Uroporphyrinogen III <=> 2 S-Adenosyl-L-homocysteine + Precorrin 2 (R03194, EC 2.1.1.107). Catalysed by uroporphyrin-III C-methyltransferase: PARA_04980.
(R)-2-Hydroxyglutarate <=> 2-Oxoglutarate (R13036, EC 1.1.-.-). Catalysed by (R)-2-hydroxyglutarate dehydrogenase: PARA_19680.
N-(5'-Phospho-D-1'-ribulosylformimino)-5-amino-1-(5''-phospho-D-ribosyl)-4-imidazolecarboxamide <=> D-erythro-1-(Imidazol-4-yl)glycerol 3-phosphate. N-(5'-Phospho-D-1'-ribulosylformimino)-5-amino-1-(5''-phospho-D-ribosyl)-4-imidazolecarboxamide + L-Glutamine <=> D-erythro-1-(Imidazol-4-yl)glycerol 3-phosphate + 1-(5'-Phosphoribosyl)-5-amino-4-imidazolecarboxamide + L-Glutamate (R04558, EC 4.3.2.10). Catalysed by imidazole glycerol-phosphate synthase subunit HisH: PARA_00080.
3-(Imidazol-4-yl)-2-oxopropyl phosphate <=> L-Histidinol phosphate. L-Histidinol phosphate + 2-Oxoglutarate <=> 3-(Imidazol-4-yl)-2-oxopropyl phosphate + L-Glutamate (R03243, EC 2.6.1.9). Catalysed by histidinol-phosphate aminotransferase: PARA_13590.
2-Phosphoglycolate <=> Glycolate. 2-Phosphoglycolate + H2O <=> Glycolate + Orthophosphate (R01334, EC 3.1.3.18). Catalysed by phosphoglycolate phosphatase: PARA_03890.
Glycine <=> Ammonia. Glycine + Tetrahydrofolate + NAD+ <=> 5,10-Methylenetetrahydrofolate + Ammonia + CO2 + NADH + H+ (R01221, EC 1.4.1.27). Catalysed by dihydrolipoyl dehydrogenase: PARA_19360.
Uridine <=> alpha-D-Ribose 1-phosphate. Uridine + Orthophosphate <=> Uracil + alpha-D-Ribose 1-phosphate (R01876, EC 2.4.2.3). Catalysed by uridine phosphorylase: PARA_06210.
Adenylyl-[sulfur-carrier protein] <=> Thiocarboxy-[sulfur-carrier protein]. [Enzyme]-S-sulfanylcysteine + Adenylyl-[sulfur-carrier protein] + Reduced acceptor <=> AMP + Thiocarboxy-[sulfur-carrier protein] + [Enzyme]-cysteine + Acceptor (R07461, EC 2.8.1.4). Catalysed by tRNA uracil 4-sulfurtransferase: PARA_16770.
Coproporphyrin III <=> Fe-coproporphyrin III. Fe-coproporphyrin III + 2 H+ <=> Coproporphyrin III + Fe2+ (R11329, EC 4.99.1.9). Catalysed by protoporphyrin/coproporphyrin ferrochelatase: PARA_19700.
Nicotinate D-ribonucleotide <=> Deamino-NAD+. ATP + Nicotinate D-ribonucleotide <=> Diphosphate + Deamino-NAD+ (R03005, EC 2.7.7.1). Catalysed by HTH-type transcriptional regulator, transcriptional repressor of NAD biosynthesis genes: PARA_04640.
L-Leucine <=> 4-Methyl-2-oxopentanoate. L-Leucine + 2-Oxoglutarate <=> 4-Methyl-2-oxopentanoate + L-Glutamate (R01090, EC 2.6.1.42). Catalysed by branched-chain amino acid aminotransferase: PARA_18690.
Oxaloacetate <=> L-Aspartate. L-Aspartate + 2-Oxoglutarate <=> Oxaloacetate + L-Glutamate (R00355, EC 2.6.1.1). Catalysed by aspartate aminotransferase: PARA_16700.
Pyruvate <=> L-Alanine. L-Alanine + 2-Oxoglutarate <=> Pyruvate + L-Glutamate (R00258, EC 2.6.1.2). Catalysed by alanine-synthesizing transaminase: PARA_00920.
Anthraniloyl-CoA <=> 2-Methylquinolin-4-ol. Anthraniloyl-CoA + 2 Malonyl-CoA <=> 2-Methylquinolin-4-ol + 3 CO2 + 3 CoA (R12049, EC 2.3.1.-). Catalysed by acyl carrier protein: PARA_02450.
Indoleglycerol phosphate <=> Indole. Indoleglycerol phosphate <=> Indole + D-Glyceraldehyde 3-phosphate (R02340, EC 4.2.1.20). Catalysed by tryptophan synthase alpha chain: PARA_16940; tryptophan synthase beta chain: PARA_16930.
CO2 <=> Formate. CO2 + Hydrogen <=> Formate (R12754, EC 1.17.98.5). Catalysed by formate dehydrogenase (hydrogenase) / hydrogen-dependent carbon dioxide reductase: fdhF (PARA_17740), fdhF (PARA_17750).
5,10-Methylenetetrahydrofolate <=> 5-Methyltetrahydrofolate. 5-Methyltetrahydrofolate + NAD+ <=> 5,10-Methylenetetrahydrofolate + NADH + H+ (R07168, EC 1.5.1.54). Catalysed by methylenetetrahydrofolate reductase (NADH): PARA_17000.
2-Oxo-3-hydroxy-4-phosphobutanoate <=> O-Phospho-4-hydroxy-L-threonine. O-Phospho-4-hydroxy-L-threonine + 2-Oxoglutarate <=> 2-Oxo-3-hydroxy-4-phosphobutanoate + L-Glutamate (R05085, EC 2.6.1.52). Catalysed by phosphoserine aminotransferase: PARA_13600.
Pyridoxine phosphate <=> Pyridoxal phosphate. Pyridoxine phosphate + Oxygen <=> Hydrogen peroxide + Pyridoxal phosphate (R00278, EC 1.4.3.5). Catalysed by pyridoxamine 5'-phosphate oxidase: PARA_05290.
UDP-N-acetyl-alpha-D-glucosamine <=> UDP-2-acetamido-4-dehydro-2,6-dideoxyglucose. UDP-N-acetyl-alpha-D-glucosamine <=> UDP-2-acetamido-4-dehydro-2,6-dideoxyglucose + H2O (R10266, EC 4.2.1.135). Catalysed by UDP-N-acetylglucosamine 4,6-dehydratase: wbfY (PARA_02740).
7,8-Diaminononanoate <=> Dethiobiotin. ATP + 7,8-Diaminononanoate + CO2 <=> ADP + Orthophosphate + Dethiobiotin (R03182, EC 6.3.3.3). Catalysed by dethiobiotin synthetase: PARA_17100.
Dethiobiotin <=> Biotin. Dethiobiotin + Sulfur donor + 2 S-Adenosyl-L-methionine + 2 e- + 2 H+ <=> Biotin + 2 L-Methionine + 2 5'-Deoxyadenosine (R01078, EC 2.8.1.6). Catalysed by biotin synthase: PARA_19590.
L-Threonine <=> 2-Oxobutanoate. L-Threonine <=> 2-Oxobutanoate + Ammonia (R00996, EC 4.3.1.19). Catalysed by threonine dehydratase: PARA_05720.
L-Serine <=> O-Acetyl-L-serine. L-Serine + Acetyl-CoA <=> O-Acetyl-L-serine + CoA (R00586, EC 2.3.1.30). Catalysed by serine O-acetyltransferase: PARA_02820, PARA_06230.
N-Acetyl-D-mannosamine <=> N-Acetyl-D-mannosamine 6-phosphate. ATP + N-Acetyl-D-mannosamine <=> ADP + N-Acetyl-D-mannosamine 6-phosphate (R02705, EC 2.7.1.60). Catalysed by N-acylmannosamine kinase: PARA_00660.
N-Acetyl-D-mannosamine 6-phosphate <=> N-Acetylneuraminate 9-phosphate. N-Acetylneuraminate 9-phosphate + Orthophosphate <=> N-Acetyl-D-mannosamine 6-phosphate + Phosphoenolpyruvate + H2O (R04435, EC 2.5.1.56). Catalysed by N-acetylneuraminate synthase: nnaB.
Ammonia <=> L-Glutamine. ATP + L-Glutamate + Ammonia <=> ADP + Orthophosphate + L-Glutamine (R00253, EC 6.3.1.2). Catalysed by glutamine synthetase: PARA_02880.
(2R)-3-Sulfolactate <=> 3-Sulfopyruvate. (2R)-3-Sulfolactate + NAD+ <=> 3-Sulfopyruvate + NADH + H+ (R07136, EC 1.1.1.37). Catalysed by malate dehydrogenase: PARA_14070.
3-Oxopropanoate <=> Acetyl-CoA. 3-Oxopropanoate + CoA + NAD+ <=> Acetyl-CoA + CO2 + NADH + H+ (R00705, EC 1.2.1.18, 1.2.1.27). Catalysed by malonate-semialdehyde dehydrogenase (acetylating) / methylmalonate-semialdehyde dehydrogenase: PARA_09440.
3-Oxopropanoate <=> Acetyl-CoA. 3-Oxopropanoate + CoA + NADP+ <=> Acetyl-CoA + CO2 + NADPH + H+ (R00706, EC 1.2.1.18). Catalysed by malonate-semialdehyde dehydrogenase (acetylating) / methylmalonate-semialdehyde dehydrogenase: PARA_09440.

This pathway is Metabolic pathways - Haemophilus parainfluenzae.
KEGG pathway hpr01100
